Pyrimidine metabolism in Mycoplasmopsis pulmonis UAB CTIP
Subsystem of Mycoplasma pulmonis UAB CTIP (ModelSEED/ProjectNotebooks), a genome-scale metabolic model of Mycoplasmopsis pulmonis UAB CTIP. It holds 29 reactions and 20 genes.
The model file names no subsystems; reactions are grouped by the subsystem or pathway that their identifiers have in BiGG, VMH, KEGG or MetaCyc, so a group may be only a fragment of its pathway.

- UMP + H2O => Uridine + H+ + Phosphate in the cytosol. Uridine 5'-monophosphate phosphohydrolase (EC 3.1.3.5), encoded by peg_55.
- UMP + ATP <=> UDP + ADP in the cytosol. ATP:nucleoside-phosphate phosphotransferase (EC 2.7.4.14, 2.7.4.22, 2.7.4.4), encoded by peg_220.
- CMP + ATP <=> CDP + ADP in the cytosol. ATP:CMP phosphotransferase (EC 2.7.4.14, 2.7.4.25), encoded by peg_89.
- CDP + trdrd => dCDP + H2O + trdox in the cytosol. 2'-Deoxycytidine diphosphate:oxidized-thioredoxin 2'-oxidoreductase (EC 1.17.4.1), encoded by peg_540 and peg_541 and peg_539.
- dCDP + ATP <=> dCTP + ADP in the cytosol. ATP:nucleoside-diphosphate phosphatransferase (EC 2.7.4.6), encoded by GAP.
- dCMP + ATP <=> ADP + dCDP in the cytosol. ATP:CMP phosphotransferase (EC 2.7.4.14, 2.7.4.25), encoded by peg_89.
- trdox + NADPH + H+ <=> trdrd + NADP in the cytosol. TRDR (EC 1.6.4.5, 1.8.1.9), encoded by peg_713.
- UDP + trdrd => dUDP + H2O + trdox in the cytosol. 2'-Deoxyuridine 5'-diphosphate:oxidized-thioredoxin (EC 1.17.4.1), encoded by peg_540 and peg_541 and peg_539.
- dUMP + ATP <=> dUDP + ADP in the cytosol. ATP:dTMP phosphotransferase (EC 2.7.4.4, 2.7.4.9), encoded by peg_220.
- CDP + ATP <=> ADP + CTP in the cytosol. ATP:nucleoside-diphosphate phosphatransferase (EC 2.7.4.6), encoded by GAP.
- NH3 + ATP + UTP <=> ADP + CTP + 2 H+ + Phosphate in the cytosol. UTP:ammonia ligase(ADP-forming) (EC 6.3.4.2), encoded by peg_666.
- CMP + H2O => Cytidine + H+ + Phosphate in the cytosol. Cytidine-5'-monophosphate phosphohydrolase (EC 3.1.3.5, 3.1.3.91), encoded by peg_55.
- Cytidine + H2O + H+ => Uridine + NH3 in the cytosol. Cytidine aminohydrolase (EC 3.5.4.5), encoded by peg_379.
- Cytidine + ITP <=> CMP + IDP in the cytosol. ITP:cytidine 5'-phosphotransferase (EC 2.7.1.48), encoded by peg_89.
- ATP + Cytidine <=> ADP + CMP in the cytosol. ATP:cytidine 5'-phosphotransferase (EC 2.7.1.-, 2.7.1.213, 2.7.1.48), encoded by GAP.
- dCMP + H2O + H+ => NH3 + dUMP in the cytosol. dCMP aminohydrolase (EC 3.5.4.12), encoded by peg_278.
- dUMP + 5-10-Methylenetetrahydrofolate => Dihydrofolate + dTMP in the cytosol. 5,10-Methylenetetrahydrofolate:dUMP C-methyltransferase (EC 2.1.1.45), encoded by peg_538.
- ATP + Thymidine <=> ADP + dTMP in the cytosol. ATP:thymidine 5'-phosphotransferase (EC 2.7.1.21), encoded by peg_145.
- H2O + dTMP => H+ + Phosphate + Thymidine in the cytosol. Thymidylate 5'-phosphohydrolase (EC 3.1.3.35, 3.1.3.5), encoded by peg_55.
- H+ + Phosphate + Thymidine <=> deoxyribose-1-phosphate + Thymine in the cytosol. Thymidine:orthophosphate deoxyribosyltransferase (EC 2.4.2.2, 2.4.2.4), encoded by peg_646.
- Deoxyuridine + H+ + Phosphate <=> deoxyribose-1-phosphate + Uracil in the cytosol. deoxyuridine:orthophosphate 2-deoxy-D-ribosyltransferase (EC 2.4.2.1, 2.4.2.23, 2.4.2.3), encoded by peg_645.
- ribose-5-phosphate + Uracil <=> H2O + Pseudouridine 5'-phosphate in the cytosol. Uracil hydro-lyase (adding D-ribose 5-phosphate) (EC 3.2.-.-, 4.2.1.70), encoded by peg_550 or peg_298 or peg_117 or peg_337.
- ATP + dTMP <=> ADP + dTDP in the cytosol. ATP:dTMP phosphotransferase (EC 2.7.4.12, 2.7.4.13, 2.7.4.9), encoded by peg_52.
- dTDP + ATP <=> ADP + TTP in the cytosol. ATP:nucleoside-diphosphate phosphatransferase (EC 2.7.4.6), encoded by GAP.
- dUMP + H2O => Deoxyuridine + H+ + Phosphate in the cytosol. 5'-nucleotidase (dUMP) (EC 3.1.3.5), encoded by peg_55.
- Deoxyuridine + ATP <=> dUMP + ADP in the cytosol. ATP:deoxyuridine 5'-phosphotransferase (EC 2.7.1.21), encoded by peg_145.
- dCMP + H2O => Deoxycytidine + H+ + Phosphate in the cytosol. 2'-Deoxycytidine 5'-monophosphate phosphohydrolase (EC 3.1.3.-, 3.1.3.5), encoded by peg_55.
- H2O + Deoxycytidine + H+ => Deoxyuridine + NH3 in the cytosol. Deoxycytidine aminohydrolase (EC 3.5.4.14, 3.5.4.5), encoded by peg_379.
- L-Glutamine + ATP + H2O + UTP => L-Glutamate + ADP + CTP + 2 H+ + Phosphate in the cytosol. UTP:ammonia ligase(ADP-forming) (EC 6.3.4.2), encoded by peg_666.